Terpenoid backbone biosynthesis - Salmonella enterica subsp. enterica serovar Paratyphi C
KEGG pathway sei00900
Organism: Salmonella enterica subsp. enterica serovar Paratyphi C (Prokaryotes > Bacteria > Enterobacteria > Salmonella)
Derived from the reference map by orthology, which does not show that the pathway is active here.
Class: Metabolism > Metabolism of terpenoids and polyketides

C5 isoprenoid biosynthesis, non-mevalonate pathway (module M00096, complete in this genome)
1. D-Glyceraldehyde 3-phosphate + Pyruvate <=> 1-Deoxy-D-xylulose 5-phosphate. Pyruvate + D-Glyceraldehyde 3-phosphate <=> 1-Deoxy-D-xylulose 5-phosphate + CO2 (R05636, EC 2.2.1.7). Catalysed by 1-deoxy-D-xylulose-5-phosphate synthase: dxs (SPC_0434).
2. 1-Deoxy-D-xylulose 5-phosphate => 2-C-Methyl-D-erythritol 4-phosphate. 2-C-Methyl-D-erythritol 4-phosphate + NADP+ <=> 1-Deoxy-D-xylulose 5-phosphate + NADPH + H+ (R05688, EC 1.1.1.267). Catalysed by 1-deoxy-D-xylulose-5-phosphate reductoisomerase: dxr (SPC_0236).
3. 2-C-Methyl-D-erythritol 4-phosphate => 4-(Cytidine 5'-diphospho)-2-C-methyl-D-erythritol. 2-C-Methyl-D-erythritol 4-phosphate + CTP <=> 4-(Cytidine 5'-diphospho)-2-C-methyl-D-erythritol + Diphosphate (R05633, EC 2.7.7.60). Catalysed by 2-C-methyl-D-erythritol 4-phosphate cytidylyltransferase: ispD (SPC_2973).
4. 4-(Cytidine 5'-diphospho)-2-C-methyl-D-erythritol => 2-Phospho-4-(cytidine 5'-diphospho)-2-C-methyl-D-erythritol. 4-(Cytidine 5'-diphospho)-2-C-methyl-D-erythritol + ATP <=> 2-Phospho-4-(cytidine 5'-diphospho)-2-C-methyl-D-erythritol + ADP (R05634, EC 2.7.1.148). Catalysed by 4-diphosphocytidyl-2-C-methyl-D-erythritol kinase: ipk (SPC_1953).
5. 2-Phospho-4-(cytidine 5'-diphospho)-2-C-methyl-D-erythritol => 2-C-Methyl-D-erythritol 2,4-cyclodiphosphate. 2-Phospho-4-(cytidine 5'-diphospho)-2-C-methyl-D-erythritol <=> 2-C-Methyl-D-erythritol 2,4-cyclodiphosphate + CMP (R05637, EC 4.6.1.12). Catalysed by 2-C-methyl-D-erythritol 2,4-cyclodiphosphate synthase: ispF (SPC_2972).
6. 2-C-Methyl-D-erythritol 2,4-cyclodiphosphate => 1-Hydroxy-2-methyl-2-butenyl 4-diphosphate. 2-C-Methyl-D-erythritol 2,4-cyclodiphosphate + 2 Reduced ferredoxin <=> 1-Hydroxy-2-methyl-2-butenyl 4-diphosphate + H2O + 2 Oxidized ferredoxin (R08689, EC 1.17.7.1). Catalysed by (E)-4-hydroxy-3-methylbut-2-enyl-diphosphate synthase: gcpE (SPC_1131). Alternatively: 1-Hydroxy-2-methyl-2-butenyl 4-diphosphate + H2O + Oxidized flavodoxin <=> 2-C-Methyl-D-erythritol 2,4-cyclodiphosphate + Reduced flavodoxin (R10859, EC 1.17.7.3). Catalysed by (E)-4-hydroxy-3-methylbut-2-enyl-diphosphate synthase: gcpE.
7. 1-Hydroxy-2-methyl-2-butenyl 4-diphosphate => Isopentenyl diphosphate. 1-Hydroxy-2-methyl-2-butenyl 4-diphosphate + 2 Reduced ferredoxin + 2 H+ <=> Isopentenyl diphosphate + 2 Oxidized ferredoxin + H2O (R05884, EC 1.17.7.4). Catalysed by 4-hydroxy-3-methylbut-2-en-1-yl diphosphate reductase: lytB (SPC_0052).
8. Isopentenyl diphosphate <=> Dimethylallyl diphosphate (R01123, EC 5.3.3.2). Catalysed by isopentenyl-diphosphate Delta-isomerase: idi (SPC_3098).

C10-C20 isoprenoid biosynthesis, bacteria (module M00364, complete in this genome)
1. Dimethylallyl diphosphate + Isopentenyl diphosphate => Geranyl diphosphate. Dimethylallyl diphosphate + Isopentenyl diphosphate <=> Diphosphate + Geranyl diphosphate (R01658, EC 2.5.1.1). Catalysed by farnesyl diphosphate synthase: ispA (SPC_0435).
2. Geranyl diphosphate + Isopentenyl diphosphate => trans,trans-Farnesyl diphosphate. Geranyl diphosphate + Isopentenyl diphosphate <=> Diphosphate + trans,trans-Farnesyl diphosphate (R02003, EC 2.5.1.10). Catalysed by farnesyl diphosphate synthase: ispA.
3. trans,trans-Farnesyl diphosphate + Isopentenyl diphosphate => Geranylgeranyl diphosphate. Reaction R02061. No gene is listed for this step.

Further reactions
Acetyl-CoA <=> Acetoacetyl-CoA. 2 Acetyl-CoA <=> CoA + Acetoacetyl-CoA (R00238, EC 2.3.1.9). Catalysed by acetyl-CoA C-acetyltransferase: yqeF (SPC_3078).
trans-Anhydromevalonate 5-phosphate => Isopentenyl phosphate. trans-Anhydromevalonate 5-phosphate <=> Isopentenyl phosphate + CO2 (R12895, EC 4.1.1.126). Catalysed by flavin prenyltransferase: ubiX (SPC_1350), SPC_2963.
1-Hydroxy-2-methyl-2-butenyl 4-diphosphate => Dimethylallyl diphosphate. Dimethylallyl diphosphate + 2 Oxidized ferredoxin + H2O <=> 1-Hydroxy-2-methyl-2-butenyl 4-diphosphate + 2 Reduced ferredoxin + 2 H+ (R08210, EC 1.17.7.4). Catalysed by 4-hydroxy-3-methylbut-2-en-1-yl diphosphate reductase: lytB.
trans,trans-Farnesyl diphosphate => di-trans,poly-cis-Undecaprenyl diphosphate. trans,trans-Farnesyl diphosphate + 8 Isopentenyl diphosphate <=> di-trans,poly-cis-Undecaprenyl diphosphate + 8 Diphosphate (R06447, EC 2.5.1.31). Catalysed by undecaprenyl diphosphate synthase: uppS (SPC_0237).
trans,trans-Farnesyl diphosphate => all-trans-Octaprenyl diphosphate. trans,trans-Farnesyl diphosphate + 5 Isopentenyl diphosphate <=> all-trans-Octaprenyl diphosphate + 5 Diphosphate (R09248, EC 2.5.1.90). Catalysed by octaprenyl-diphosphate synthase: ispB (SPC_3375).

Modules complete in this genome
C10-C20 isoprenoid biosynthesis, bacteria (M00364)
C5 isoprenoid biosynthesis, non-mevalonate pathway (M00096)
